A KEGG organism pathway
Organism: Corynebacterium glaucum (Prokaryotes > Bacteria > Actinomycetota > Corynebacterium)
Genes are placed on KEGG's reference pathway by orthology. The organism may not use every step.

## Reaction sequence 1
1) beta-D-Glucose 6-phosphate <=> D-Glucono-1,5-lactone 6-phosphate. beta-D-Glucose 6-phosphate + NADP+ <=> D-Glucono-1,5-lactone 6-phosphate + NADPH + H+ (R02736, EC 1.1.1.363, 1.1.1.49). Catalysed by glucose-6-phosphate 1-dehydrogenase: zwf (CGLAU_06685). Alternatively: beta-D-Glucose 6-phosphate + NAD+ <=> D-Glucono-1,5-lactone 6-phosphate + NADH + H+ (R10907, EC 1.1.1.363). Catalysed by glucose-6-phosphate 1-dehydrogenase: zwf.
2) D-Glucono-1,5-lactone 6-phosphate <=> 6-Phospho-D-gluconate. D-Glucono-1,5-lactone 6-phosphate + H2O <=> 6-Phospho-D-gluconate (R02035, EC 3.1.1.31). Catalysed by 6-phosphogluconolactonase: pgl (CGLAU_06695).
3) 6-Phospho-D-gluconate <=> D-Ribulose 5-phosphate. 6-Phospho-D-gluconate + NADP+ <=> D-Ribulose 5-phosphate + CO2 + NADPH + H+ (R01528, EC 1.1.1.44). Catalysed by 6-phosphogluconate dehydrogenase: gndA (CGLAU_06265). Alternatively: 6-Phospho-D-gluconate + NAD+ <=> D-Ribulose 5-phosphate + CO2 + NADH + H+ (R10221, EC 1.1.1.343). Catalysed by 6-phosphogluconate dehydrogenase: gndA.
4) D-Ribulose 5-phosphate <=> D-Xylulose 5-phosphate (R01529, EC 5.1.3.1). Catalysed by ribulose-phosphate 3-epimerase: rpe (CGLAU_06765).
5) From the product of step 3: D-Ribulose 5-phosphate <=> D-Ribose 5-phosphate. D-Ribose 5-phosphate <=> D-Ribulose 5-phosphate (R01056, EC 5.3.1.6). Catalysed by ribose 5-phosphate isomerase B: rpiB (CGLAU_09900).
6) D-Ribose 5-phosphate + D-Xylulose 5-phosphate <=> Sedoheptulose 7-phosphate + D-Glyceraldehyde 3-phosphate. Sedoheptulose 7-phosphate + D-Glyceraldehyde 3-phosphate <=> D-Ribose 5-phosphate + D-Xylulose 5-phosphate (R01641, EC 2.2.1.1). Catalysed by transketolase: tkt (CGLAU_06675).
7) Sedoheptulose 7-phosphate + D-Glyceraldehyde 3-phosphate <=> D-Erythrose 4-phosphate + D-Fructose 6-phosphate (R08575, EC 2.2.1.2). Catalysed by transaldolase: tal (CGLAU_06680).
8) D-Erythrose 4-phosphate + D-Xylulose 5-phosphate <=> D-Fructose 6-phosphate + D-Glyceraldehyde 3-phosphate. D-Fructose 6-phosphate + D-Glyceraldehyde 3-phosphate <=> D-Erythrose 4-phosphate + D-Xylulose 5-phosphate (R01067, EC 2.2.1.1). Catalysed by transketolase: tkt.
9) D-Fructose 6-phosphate <=> alpha-D-Glucose 6-phosphate. alpha-D-Glucose 6-phosphate <=> D-Fructose 6-phosphate (R13199, EC 5.3.1.9). Catalysed by glucose-6-phosphate isomerase: pgi (CGLAU_03665).
10) alpha-D-Glucose 6-phosphate <=> beta-D-Glucose 6-phosphate (R02739, EC 5.3.1.9). Catalysed by glucose-6-phosphate isomerase: pgi.

## Reaction sequence 2 (genes listed for only part of it)
1) Oxaloacetate + Propanoyl-CoA <=> 2-Methylcitrate. 2-Methylcitrate + CoA <=> Propanoyl-CoA + Oxaloacetate + H2O (R00931, EC 2.3.3.5). Catalysed by 2-methylcitrate synthase: prpC2 (CGLAU_02630).
2) 2-Methylcitrate <=> 2-Methyl-trans-aconitate. Reaction R11263. No gene is listed for this step.
3) 2-Methyl-trans-aconitate <=> (Z)-But-2-ene-1,2,3-tricarboxylate. Reaction R11264. No gene is listed for this step.
  Alternative to steps 2-3: 2-Methylcitrate <=> (Z)-But-2-ene-1,2,3-tricarboxylate. 2-Methylcitrate <=> (Z)-But-2-ene-1,2,3-tricarboxylate + H2O (R04424, EC 4.2.1.79). Catalysed by 2-methylcitrate dehydratase: prpD (CGLAU_02620).
4) (Z)-But-2-ene-1,2,3-tricarboxylate <=> (2S,3R)-3-Hydroxybutane-1,2,3-tricarboxylate. (2S,3R)-3-Hydroxybutane-1,2,3-tricarboxylate <=> (Z)-But-2-ene-1,2,3-tricarboxylate + H2O (R04425, EC 4.2.1.99). Catalysed by aconitate hydratase A / 2-methylisocitrate dehydratase: acn (CGLAU_06545).
5) (2S,3R)-3-Hydroxybutane-1,2,3-tricarboxylate <=> Succinate. (2S,3R)-3-Hydroxybutane-1,2,3-tricarboxylate <=> Pyruvate + Succinate (R00409, EC 4.1.3.30). Catalysed by methylisocitrate lyase: prpB (CGLAU_02625).
6) Succinate <=> Fumarate. Quinone + Succinate <=> Hydroquinone + Fumarate (R02164, EC 1.3.5.1). Catalysed by succinate dehydrogenase flavoprotein subunit: frdA (CGLAU_01085); succinate dehydrogenase iron-sulfur subunit: frdB (CGLAU_01090); succinate dehydrogenase cytochrome b subunit: CGLAU_01080.
7) Fumarate <=> (S)-Malate. (S)-Malate <=> Fumarate + H2O (R01082, EC 4.2.1.2). Catalysed by fumarate hydratase, class II: fumC (CGLAU_04410).
8) (S)-Malate <=> Oxaloacetate. (S)-Malate + NAD+ <=> Oxaloacetate + NADH + H+ (R00342, EC 1.1.1.37). Catalysed by malate dehydrogenase: mdh (CGLAU_09775). Alternatively: (S)-Malate + Quinone <=> Oxaloacetate + Hydroquinone (R00361, EC 1.1.5.4). Catalysed by malate dehydrogenase (quinone): mqo (CGLAU_07800).

## Reaction sequence 3
1) Acetyl-CoA <=> Acetyl phosphate. Acetyl-CoA + Orthophosphate <=> CoA + Acetyl phosphate (R00230, EC 2.3.1.8). Catalysed by phosphate acetyltransferase: pta (CGLAU_11005).
2) Acetyl phosphate <=> Acetate. ATP + Acetate <=> ADP + Acetyl phosphate (R00315, EC 2.7.2.1). Catalysed by acetate kinase: ackA (CGLAU_11000).

## Reaction sequence 4 (genes listed for only part of it)
1) CO2 + D-Ribulose 1,5-bisphosphate <=> 3-Phospho-D-glycerate. Reaction R00024. No gene is listed for this step.
2) 3-Phospho-D-glycerate <=> 3-Phospho-D-glyceroyl phosphate. ATP + 3-Phospho-D-glycerate <=> ADP + 3-Phospho-D-glyceroyl phosphate (R01512, EC 2.7.2.3). Catalysed by phosphoglycerate kinase: pgk (CGLAU_06710).
3) 3-Phospho-D-glyceroyl phosphate <=> D-Glyceraldehyde 3-phosphate. D-Glyceraldehyde 3-phosphate + Orthophosphate + NAD+ <=> 3-Phospho-D-glyceroyl phosphate + NADH + H+ (R01061, EC 1.2.1.12). Catalysed by glyceraldehyde 3-phosphate dehydrogenase (phosphorylating): gap1 (CGLAU_03990), gap2 (CGLAU_06715).
4) D-Glyceraldehyde 3-phosphate <=> Glycerone phosphate (R01015, EC 5.3.1.1). Catalysed by triosephosphate isomerase (TIM): tpiA (CGLAU_06705).
5) D-Glyceraldehyde 3-phosphate + Glycerone phosphate <=> D-Fructose 1,6-bisphosphate. D-Fructose 1,6-bisphosphate <=> Glycerone phosphate + D-Glyceraldehyde 3-phosphate (R01068, EC 4.1.2.13). Catalysed by fructose-bisphosphate aldolase, class II: fba (CGLAU_11075).
6) D-Fructose 1,6-bisphosphate <=> D-Fructose 6-phosphate. D-Fructose 1,6-bisphosphate + H2O <=> D-Fructose 6-phosphate + Orthophosphate (R00762, EC 3.1.3.11). Catalysed by fructose-1,6-bisphosphatase II: glpX (CGLAU_04420).
7) D-Fructose 6-phosphate + D-Glyceraldehyde 3-phosphate <=> D-Erythrose 4-phosphate + D-Xylulose 5-phosphate. Reaction R01067 (tkt), as in step 8 of reaction sequence 1.
8) D-Erythrose 4-phosphate + Glycerone phosphate <=> Sedoheptulose 1,7-bisphosphate. Sedoheptulose 1,7-bisphosphate <=> Glycerone phosphate + D-Erythrose 4-phosphate (R01829, EC 4.1.2.13). Catalysed by fructose-bisphosphate aldolase, class II: fba.
9) From the product of step 7: D-Erythrose 4-phosphate + D-Fructose 6-phosphate <=> Sedoheptulose 7-phosphate + D-Glyceraldehyde 3-phosphate. Reaction R08575 (tal), as in step 7 of reaction sequence 1.
10) From the product of step 8: Sedoheptulose 1,7-bisphosphate <=> Sedoheptulose 7-phosphate. Reaction R01845. No gene is listed for this step.
11) Sedoheptulose 7-phosphate + D-Glyceraldehyde 3-phosphate <=> D-Ribose 5-phosphate + D-Xylulose 5-phosphate. Reaction R01641 (tkt), as in step 6 of reaction sequence 1.
12) D-Ribose 5-phosphate <=> D-Ribulose 5-phosphate. Reaction R01056 (rpiB), as in step 5 of reaction sequence 1.
13) From the product of step 11: D-Xylulose 5-phosphate <=> D-Ribulose 5-phosphate. Reaction R01529 (rpe), as in step 4 of reaction sequence 1.
14) D-Ribulose 5-phosphate <=> D-Ribulose 1,5-bisphosphate. Reaction R01523. No gene is listed for this step.

## Reaction sequence 5 (genes listed for only part of it)
1) L-Aspartate <=> 4-Phospho-L-aspartate. ATP + L-Aspartate <=> ADP + 4-Phospho-L-aspartate (R00480, EC 2.7.2.4). Catalysed by aspartate kinase: lysC (CGLAU_00725).
2) 4-Phospho-L-aspartate <=> L-Aspartate 4-semialdehyde. L-Aspartate 4-semialdehyde + Orthophosphate + NADP+ <=> 4-Phospho-L-aspartate + NADPH + H+ (R02291, EC 1.2.1.11). Catalysed by aspartate-semialdehyde dehydrogenase: asd (CGLAU_00730).
3) L-Aspartate 4-semialdehyde <=> L-2,4-Diaminobutanoate. Reaction R06977. No gene is listed for this step.
4) L-2,4-Diaminobutanoate <=> N(gamma)-Acetyldiaminobutyrate. Reaction R06978. No gene is listed for this step.
5) N(gamma)-Acetyldiaminobutyrate <=> Ectoine. N(gamma)-Acetyldiaminobutyrate <=> H2O + Ectoine (R06979, EC 4.2.1.108). Catalysed by L-ectoine synthase: ectC (CGLAU_03120).

## Reaction sequence 6 (genes listed for only part of it)
1) Sulfate <=> Adenylyl sulfate. ATP + Sulfate <=> Diphosphate + Adenylyl sulfate (R00529, EC 2.7.7.4). Catalysed by sulfate adenylyltransferase subunit 1: cysNC (CGLAU_11215); sulfate adenylyltransferase subunit 2: cysD (CGLAU_11220).
2) Adenylyl sulfate <=> 3'-Phosphoadenylyl sulfate. Reaction R00509. No gene is listed for this step.
3) 3'-Phosphoadenylyl sulfate <=> Sulfite. Thioredoxin + 3'-Phosphoadenylyl sulfate <=> Thioredoxin disulfide + Sulfite + Adenosine 3',5'-bisphosphate (R02021, EC 1.8.4.8). Catalysed by phosphoadenosine phosphosulfate reductase: cysH (CGLAU_11225).
4) Sulfite <=> Hydrogen sulfide. Hydrogen sulfide + 6 Oxidized ferredoxin + 3 H2O <=> Sulfite + 6 Reduced ferredoxin + 6 H+ (R00859, EC 1.8.7.1). Catalysed by sulfite reductase (ferredoxin): sir (CGLAU_11235).

## Further reactions
  Acetyl-CoA <=> Malonyl-CoA. ATP + Acetyl-CoA + HCO3- <=> ADP + Orthophosphate + Malonyl-CoA (R00742, EC 6.4.1.2). Catalysed by acetyl-CoA carboxylase, biotin carboxylase subunit: accC (CGLAU_03220); acetyl-CoA carboxylase biotin carboxyl carrier protein: accB (CGLAU_03215); acetyl-CoA/propionyl-CoA/long-chain acyl-CoA carboxylase, biotin carboxylase, biotin carboxyl carrier protein: accA1 (CGLAU_02645).
  Propenoyl-CoA <=> Propanoyl-CoA. Propanoyl-CoA + NADP+ <=> Propenoyl-CoA + NADPH + H+ (R00919, EC 1.3.1.-). Catalysed by acrylyl-CoA reductase (NADPH): acuI (CGLAU_12000).
  Propanoyl-CoA <=> (S)-Methylmalonyl-CoA. ATP + Propanoyl-CoA + HCO3- <=> ADP + Orthophosphate + (S)-Methylmalonyl-CoA (R01859, EC 6.4.1.3). Catalysed by acetyl-CoA/propionyl-CoA/long-chain acyl-CoA carboxylase, biotin carboxylase, biotin carboxyl carrier protein: accA1; propionyl-CoA/long-chain acyl-CoA carboxylase carboxyl transferase subunit: accD1 (CGLAU_02690), accD2 (CGLAU_02715); acyl-CoA carboxylase epsilon subunit: CGLAU_02685.
  Acetoacetyl-CoA <=> Acetyl-CoA. 2 Acetyl-CoA <=> CoA + Acetoacetyl-CoA (R00238, EC 2.3.1.9). Catalysed by acetyl-CoA C-acetyltransferase: pcaF (CGLAU_03185).
  Pyruvate <=> Oxaloacetate. ATP + Pyruvate + HCO3- <=> ADP + Orthophosphate + Oxaloacetate (R00344, EC 6.4.1.1). Catalysed by pyruvate carboxylase: cfiB (CGLAU_02635).
  2-Oxoglutarate <=> Isocitrate. Isocitrate + NADP+ <=> 2-Oxoglutarate + CO2 + NADPH + H+ (R00267, EC 1.1.1.42). Catalysed by isocitrate dehydrogenase: icd (CGLAU_02480).
  Isocitrate <=> cis-Aconitate. Isocitrate <=> cis-Aconitate + H2O (R01900, EC 4.2.1.3). Catalysed by aconitate hydratase: acn.
  cis-Aconitate <=> Citrate. Citrate <=> cis-Aconitate + H2O (R01325, EC 4.2.1.3). Catalysed by aconitate hydratase: acn.
  Oxaloacetate + Acetyl-CoA <=> Citrate. Citrate + CoA <=> Acetyl-CoA + H2O + Oxaloacetate (R00351, EC 2.3.3.1, 2.3.3.5). Catalysed by citrate synthase: gltA2 (CGLAU_03440); 2-methylcitrate synthase: prpC2.
  Isocitrate <=> Oxalosuccinate. Isocitrate + NADP+ <=> Oxalosuccinate + NADPH + H+ (R01899, EC 1.1.1.42). Catalysed by isocitrate dehydrogenase: icd.
  Oxalosuccinate <=> 2-Oxoglutarate. Oxalosuccinate <=> 2-Oxoglutarate + CO2 (R00268, EC 1.1.1.42). Catalysed by isocitrate dehydrogenase: icd.
  2-Oxoglutarate <=> L-Glutamate. L-Glutamate + NADP+ + H2O <=> 2-Oxoglutarate + Ammonia + NADPH + H+ (R00248, EC 1.4.1.4). Catalysed by glutamate dehydrogenase (NADP+): gdhA (CGLAU_08070).
  5-Oxopentanoate <=> Glutarate. 5-Oxopentanoate + NAD+ + H2O <=> Glutarate + NADH + H+ (R02401, EC 1.2.1.20). Catalysed by succinate-semialdehyde dehydrogenase / glutarate-semialdehyde dehydrogenase: gabD1 (CGLAU_03245), gabD2 (CGLAU_07650), gabD3 (CGLAU_09005).
  Glutaryl-CoA <=> Crotonoyl-CoA. Glutaryl-CoA + Electron-transferring flavoprotein <=> Crotonoyl-CoA + Reduced electron-transferring flavoprotein + CO2 (R02488, EC 1.3.8.6). Catalysed by glutaryl-CoA dehydrogenase: acdA (CGLAU_11605).
  Glycine <=> L-Serine. 5,10-Methylenetetrahydrofolate + Glycine + H2O <=> Tetrahydrofolate + L-Serine (R00945, EC 2.1.2.1). Catalysed by glycine hydroxymethyltransferase: glyA1 (CGLAU_04360).
  D-Glycerate <=> 2-Phospho-D-glycerate. D-Glycerate + ATP <=> 2-Phospho-D-glycerate + ADP (R08572, EC 2.7.1.165). Catalysed by glycerate 2-kinase: garK (CGLAU_08075).
  2-Phospho-D-glycerate <=> Phosphoenolpyruvate. 2-Phospho-D-glycerate <=> Phosphoenolpyruvate + H2O (R00658, EC 4.2.1.11). Catalysed by enolase 1/2/3: eno (CGLAU_09260).
  Formate + Tetrahydrofolate <=> 10-Formyltetrahydrofolate. Tetrahydrofolate + Formate + ATP <=> ADP + Orthophosphate + 10-Formyltetrahydrofolate (R00943, EC 6.3.4.3). Catalysed by formate--tetrahydrofolate ligase: fhs (CGLAU_06430).
  10-Formyltetrahydrofolate <=> 5,10-Methenyltetrahydrofolate. 5,10-Methenyltetrahydrofolate + H2O <=> 10-Formyltetrahydrofolate + H+ (R01655, EC 3.5.4.9). Catalysed by methylenetetrahydrofolate dehydrogenase (NADP+) / methenyltetrahydrofolate cyclohydrolase: folD (CGLAU_02435).
  5,10-Methenyltetrahydrofolate <=> 5,10-Methylenetetrahydrofolate. 5,10-Methylenetetrahydrofolate + NADP+ <=> 5,10-Methenyltetrahydrofolate + NADPH (R01220, EC 1.5.1.5). Catalysed by methylenetetrahydrofolate dehydrogenase (NADP+) / methenyltetrahydrofolate cyclohydrolase: folD.
  5,10-Methylenetetrahydrofolate <=> 5-Methyltetrahydrofolate. 5-Methyltetrahydrofolate + NAD+ <=> 5,10-Methylenetetrahydrofolate + NADH + H+ (R07168, EC 1.5.1.54). Catalysed by methylenetetrahydrofolate reductase (NADH): metF (CGLAU_00120).
  (2R)-3-Sulfolactate <=> 3-Sulfopyruvate. (2R)-3-Sulfolactate + NAD+ <=> 3-Sulfopyruvate + NADH + H+ (R07136, EC 1.1.1.37). Catalysed by malate dehydrogenase: mdh.
  Ascorbate <=> L-Ascorbate 6-phosphate. Protein N(pi)-phospho-L-histidine + Ascorbate <=> Protein histidine + L-Ascorbate 6-phosphate (R07671, EC 2.7.1.194). Catalysed by ascorbate PTS system EIIA or EIIAB component: ulaC (CGLAU_11595); ascorbate PTS system EIIC component: ulaA (CGLAU_11590).
  D-Fructose 6-phosphate <=> D-Fructose 1,6-bisphosphate. ATP + D-Fructose 6-phosphate <=> ADP + D-Fructose 1,6-bisphosphate (R00756, EC 2.7.1.11). Catalysed by ATP-dependent phosphofructokinase / diphosphate-dependent phosphofructokinase: pfkA (CGLAU_05535).
  2-Oxo-2,3-dihydrofuran-5-acetate <=> 3-Oxoadipate. 2-Oxo-2,3-dihydrofuran-5-acetate + H2O <=> 3-Oxoadipate (R02991, EC 3.1.1.24). Catalysed by 3-oxoadipate enol-lactonase: catD1 (CGLAU_09790), catD2 (CGLAU_09800).
  Nitrite <=> Ammonia. Ammonia + 3 NAD+ + 2 H2O <=> Nitrite + 3 NADH + 3 H+ (R00787, EC 1.7.1.15). Catalysed by nitrite reductase (NADH) small subunit: nirD (CGLAU_01935).
  Acetaldehyde <=> Acetate. Acetaldehyde + NADP+ + H2O <=> Acetate + NADPH + H+ (R00711, EC 1.2.1.-). Catalysed by aldehyde dehydrogenase: thcA (CGLAU_11175).
  Succinate <=> Succinyl-CoA. Succinyl-CoA + Acetate <=> Acetyl-CoA + Succinate (R10343, EC 2.8.3.18). Catalysed by succinyl-CoA:acetate CoA-transferase: cat1 (CGLAU_10415).
  Pyruvate <=> Phosphoenolpyruvate. ATP + Pyruvate <=> ADP + Phosphoenolpyruvate (R00200, EC 2.7.1.40). Catalysed by pyruvate kinase: pyk (CGLAU_08130).
  Pyruvate <=> Acetyl-CoA. Pyruvate + CoA + NAD+ <=> Acetyl-CoA + CO2 + NADH + H+ (R00209, EC 1.2.1.104). Catalysed by pyruvate dehydrogenase E1 component: aceE (CGLAU_08915); dihydrolipoyl dehydrogenase: lpd (CGLAU_01065); pyruvate dehydrogenase E2 component (dihydrolipoyllysine-residue acetyltransferase): aceF (CGLAU_08600).
  Pyruvate <=> Acetyl-CoA. Acetyl-CoA + Formate <=> CoA + Pyruvate (R00212, EC 2.3.1.54). Catalysed by formate C-acetyltransferase: pflB2 (CGLAU_06290).
  Succinate semialdehyde <=> Succinate. Succinate semialdehyde + NAD+ + H2O <=> Succinate + NADH + H+ (R00713, EC 1.2.1.16). Catalysed by succinate-semialdehyde dehydrogenase / glutarate-semialdehyde dehydrogenase: gabD1, gabD2, gabD3.
  Succinate semialdehyde <=> Succinate. Succinate semialdehyde + NADP+ + H2O <=> Succinate + NADPH + H+ (R00714, EC 1.2.1.16, 1.2.1.79). Catalysed by succinate-semialdehyde dehydrogenase / glutarate-semialdehyde dehydrogenase: gabD1, gabD2, gabD3.
  Oxaloacetate <=> Phosphoenolpyruvate. GTP + Oxaloacetate <=> GDP + Phosphoenolpyruvate + CO2 (R00431, EC 4.1.1.32). Catalysed by phosphoenolpyruvate carboxykinase (GTP): pckG (CGLAU_11395).
  Oxaloacetate <=> Phosphoenolpyruvate. ITP + Oxaloacetate <=> IDP + Phosphoenolpyruvate + CO2 (R00726, EC 4.1.1.32). Catalysed by phosphoenolpyruvate carboxykinase (GTP): pckG.
  2-Oxoglutarate <=> Succinyl-CoA. 2-Oxoglutarate + CoA + NAD+ <=> Succinyl-CoA + CO2 + NADH + H+ (R08549, EC 1.2.1.105). Catalysed by dihydrolipoyl dehydrogenase: lpd; multifunctional 2-oxoglutarate metabolism enzyme: odhA (CGLAU_04985).
  L-Glutamate <=> L-Glutamyl-tRNA(Glu). tRNA(Glu) + L-Glutamate + ATP <=> L-Glutamyl-tRNA(Glu) + Diphosphate + AMP (R05578, EC 6.1.1.17). Catalysed by glutamyl-tRNA synthetase: gltX1 (CGLAU_00600), gltX2 (CGLAU_05710).
  L-Glutamyl-tRNA(Glu) <=> (S)-4-Amino-5-oxopentanoate. L-Glutamyl-tRNA(Glu) + NADPH + H+ <=> (S)-4-Amino-5-oxopentanoate + tRNA(Glu) + NADP+ (R04109, EC 1.2.1.70). Catalysed by glutamyl-tRNA reductase: hemA (CGLAU_01340).
  (S)-4-Amino-5-oxopentanoate <=> 5-Aminolevulinate. 5-Aminolevulinate <=> (S)-4-Amino-5-oxopentanoate (R02272, EC 5.4.3.8). Catalysed by glutamate-1-semialdehyde 2,1-aminomutase: hemL (CGLAU_01390).
  5-Aminolevulinate <=> Porphobilinogen. 2 5-Aminolevulinate <=> Porphobilinogen + 2 H2O (R00036, EC 4.2.1.24). Catalysed by porphobilinogen synthase: hemB (CGLAU_01355).
  Porphobilinogen <=> Hydroxymethylbilane. 4 Porphobilinogen + H2O <=> Hydroxymethylbilane + 4 Ammonia (R00084, EC 2.5.1.61). Catalysed by hydroxymethylbilane synthase: hemC (CGLAU_01345).
  Hydroxymethylbilane <=> Uroporphyrinogen III. Hydroxymethylbilane <=> Uroporphyrinogen III + H2O (R03165, EC 4.2.1.75). Catalysed by uroporphyrinogen III methyltransferase / synthase: nasF (CGLAU_01350).
  Uroporphyrinogen III <=> Precorrin 2. 2 S-Adenosyl-L-methionine + Uroporphyrinogen III <=> 2 S-Adenosyl-L-homocysteine + Precorrin 2 (R03194, EC 2.1.1.107). Catalysed by uroporphyrin-III C-methyltransferase: sumT (CGLAU_07790); uroporphyrinogen III methyltransferase / synthase: nasF.
  3-Phospho-D-glycerate <=> 3-Phosphonooxypyruvate. 3-Phospho-D-glycerate + NAD+ <=> 3-Phosphonooxypyruvate + NADH + H+ (R01513, EC 1.1.1.95). Catalysed by D-3-phosphoglycerate dehydrogenase / 2-oxoglutarate reductase: serA (CGLAU_05670).
  D-Fructose 6-phosphate <=> D-Fructose 1,6-bisphosphate. Diphosphate + D-Fructose 6-phosphate <=> Orthophosphate + D-Fructose 1,6-bisphosphate (R00764, EC 2.7.1.90). Catalysed by ATP-dependent phosphofructokinase / diphosphate-dependent phosphofructokinase: pfkA.
  D-Ribose 5-phosphate <=> 5-Phospho-alpha-D-ribose 1-diphosphate. ATP + D-Ribose 5-phosphate <=> AMP + 5-Phospho-alpha-D-ribose 1-diphosphate (R01049, EC 2.7.6.1). Catalysed by ribose-phosphate pyrophosphokinase: prs (CGLAU_04190).
  L-Serine <=> O-Acetyl-L-serine. L-Serine + Acetyl-CoA <=> O-Acetyl-L-serine + CoA (R00586, EC 2.3.1.30). Catalysed by serine O-acetyltransferase: cysE (CGLAU_10350).
  Hydrogen sulfide + O-Acetyl-L-serine <=> Acetate + L-Cysteine. O-Acetyl-L-serine + Hydrogen sulfide <=> L-Cysteine + Acetate (R00897, EC 2.5.1.47). Catalysed by cysteine synthase: cysK1 (CGLAU_10345).
  L-Serine <=> 5,10-Methylenetetrahydromethanopterin. L-Serine + 5,6,7,8-Tetrahydromethanopterin <=> 5,10-Methylenetetrahydromethanopterin + Glycine + H2O (R09099, EC 2.1.2.1). Catalysed by glycine hydroxymethyltransferase: glyA1.
  2-Phospho-D-glycerate <=> 3-Phospho-D-glycerate (R01518, EC 5.4.2.11). Catalysed by 2,3-bisphosphoglycerate-dependent phosphoglycerate mutase: gpmA1 (CGLAU_01285).
  alpha-D-Glucose 6-phosphate <=> beta-D-Fructose 6-phosphate (R02740, EC 5.3.1.9). Catalysed by glucose-6-phosphate isomerase: pgi.
  3-Fumarylpyruvate <=> Fumarate + Pyruvate. 3-Fumarylpyruvate + H2O <=> Fumarate + Pyruvate (R01085, EC 3.7.1.5). Catalysed by acylpyruvate hydrolase: CGLAU_04145.
  Coenzyme F420 <=> Coenzyme F420-3. ATP + Coenzyme F420 + L-Glutamate <=> ADP + Coenzyme F420-3 + Orthophosphate (R09401, EC 6.3.2.32). Catalysed by gamma-F420-2:alpha-L-glutamate ligase: rimK (CGLAU_09760).
  L-Aspartate 4-semialdehyde <=> (2S,4S)-4-Hydroxy-2,3,4,5-tetrahydrodipicolinate. L-Aspartate 4-semialdehyde + Pyruvate <=> (2S,4S)-4-Hydroxy-2,3,4,5-tetrahydrodipicolinate + H2O (R10147, EC 4.3.3.7). Catalysed by 4-hydroxy-tetrahydrodipicolinate synthase: dapA (CGLAU_07605).
  Ammonia <=> L-Glutamine. ATP + L-Glutamate + Ammonia <=> ADP + Orthophosphate + L-Glutamine (R00253, EC 6.3.1.2). Catalysed by glutamine synthetase: glnA1 (CGLAU_08655), glnA2 (CGLAU_08770).
  3'-Phosphoadenylyl sulfate <=> Adenylyl sulfate. 3'-Phosphoadenylyl sulfate + H2O <=> Adenylyl sulfate + Orthophosphate (R00508, EC 3.1.3.7). Catalysed by 3'(2'), 5'-bisphosphate nucleotidase: cysQ (CGLAU_03630); bifunctional oligoribonuclease and PAP phosphatase NrnA: nrnA (CGLAU_07715).
  O-Succinyl-L-homoserine + Hydrogen sulfide <=> L-Homocysteine + Succinate (R01288, EC 2.5.1.48). Catalysed by cystathionine gamma-synthase: metB (CGLAU_09920).
  Thiosulfate <=> Sulfite. Thiosulfate + Cyanide ion <=> Sulfite + Thiocyanate (R01931, EC 2.8.1.1). Catalysed by thiosulfate/3-mercaptopyruvate sulfurtransferase: sseA1 (CGLAU_02650), sseA2 (CGLAU_11100).
  D-Glucose 1-phosphate <=> UDP-glucose. UTP + D-Glucose 1-phosphate <=> Diphosphate + UDP-glucose (R00289, EC 2.7.7.9). Catalysed by UTP--glucose-1-phosphate uridylyltransferase: gtaB (CGLAU_03810).
  UDP-glucose <=> UDP-glucuronate. UDP-glucose + H2O + 2 NAD+ <=> UDP-glucuronate + 2 NADH + 2 H+ (R00286, EC 1.1.1.22). Catalysed by UDPglucose 6-dehydrogenase: tuaD (CGLAU_11305).
  O-Phospho-L-serine <=> L-Serine. O-Phospho-L-serine + H2O <=> L-Serine + Orthophosphate (R00582, EC 3.1.3.3). Catalysed by phosphoserine phosphatase: serB2 (CGLAU_10185).
  Ethanol <=> Acetaldehyde. Ethanol + NAD+ <=> Acetaldehyde + NADH + H+ (R00754, EC 1.1.1.1). Catalysed by alcohol dehydrogenase, propanol-preferring: adh (CGLAU_11110).
  D-Fructose 1-phosphate <=> Glycerone phosphate. D-Fructose 1-phosphate <=> Glycerone phosphate + D-Glyceraldehyde (R02568, EC 4.1.2.13). Catalysed by fructose-bisphosphate aldolase, class II: fba.
  beta-D-Glucose <=> beta-D-Glucose 6-phosphate. ATP + beta-D-Glucose <=> ADP + beta-D-Glucose 6-phosphate (R01600, EC 2.7.1.2). Catalysed by glucokinase: glkA (CGLAU_08490).
  beta-D-Glucose <=> beta-D-Glucose 6-phosphate. Polyphosphate + beta-D-Glucose <=> Polyphosphate + beta-D-Glucose 6-phosphate (R02187, EC 2.7.1.63). Catalysed by polyphosphate glucokinase: ppgK (CGLAU_07205).
  alpha-D-Glucose <=> alpha-D-Glucose 6-phosphate. ATP + alpha-D-Glucose <=> ADP + alpha-D-Glucose 6-phosphate (R01786, EC 2.7.1.2). Catalysed by glucokinase: glkA.
  alpha-D-Glucose <=> alpha-D-Glucose 6-phosphate. Polyphosphate + alpha-D-Glucose <=> Polyphosphate + alpha-D-Glucose 6-phosphate (R02189, EC 2.7.1.63). Catalysed by polyphosphate glucokinase: ppgK.
  D-Glucose 1-phosphate <=> alpha-D-Glucose 6-phosphate (R00959, EC 5.4.2.2). Catalysed by phosphoglucomutase: pgm (CGLAU_10290).
  Benzoyl phosphate <=> Benzoate. Benzoyl phosphate + H2O <=> Benzoate + Orthophosphate (R01421, EC 3.6.1.7). Catalysed by acylphosphatase: acyP (CGLAU_08025).
  L-Homoserine <=> O-Phospho-L-homoserine. ATP + L-Homoserine <=> ADP + O-Phospho-L-homoserine (R01771, EC 2.7.1.39). Catalysed by homoserine kinase: thrB (CGLAU_05250).
  O-Phospho-L-homoserine <=> L-Threonine. O-Phospho-L-homoserine + H2O <=> L-Threonine + Orthophosphate (R01466, EC 4.2.3.1). Catalysed by threonine synthase: thrC (CGLAU_08755).
  L-Homoserine <=> L-Aspartate 4-semialdehyde. L-Homoserine + NAD+ <=> L-Aspartate 4-semialdehyde + NADH + H+ (R01773, EC 1.1.1.3). Catalysed by homoserine dehydrogenase: hom (CGLAU_05245).
  L-Homoserine <=> L-Aspartate 4-semialdehyde. L-Homoserine + NADP+ <=> L-Aspartate 4-semialdehyde + NADPH + H+ (R01775, EC 1.1.1.3). Catalysed by homoserine dehydrogenase: hom.
  L-Homoserine <=> O-Succinyl-L-homoserine. Succinyl-CoA + L-Homoserine <=> CoA + O-Succinyl-L-homoserine (R01777, EC 2.3.1.46). Catalysed by homoserine O-acetyltransferase/O-succinyltransferase: metX (CGLAU_02465).
  (S)-Lactate <=> Pyruvate. (S)-Lactate + NAD+ <=> Pyruvate + NADH + H+ (R00703, EC 1.1.1.27). Catalysed by L-lactate dehydrogenase: ldh1 (CGLAU_05050).
  N-Succinyl-LL-2,6-diaminoheptanedioate <=> LL-2,6-Diaminoheptanedioate. N-Succinyl-LL-2,6-diaminoheptanedioate + H2O <=> Succinate + LL-2,6-Diaminoheptanedioate (R02734, EC 3.5.1.18). Catalysed by succinyl-diaminopimelate desuccinylase: dapE2 (CGLAU_04900).
  LL-2,6-Diaminoheptanedioate <=> meso-2,6-Diaminoheptanedioate (R02735, EC 5.1.1.7). Catalysed by diaminopimelate epimerase: dapF (CGLAU_07385).
  meso-2,6-Diaminoheptanedioate <=> L-Lysine. meso-2,6-Diaminoheptanedioate <=> L-Lysine + CO2 (R00451, EC 4.1.1.20). Catalysed by diaminopimelate decarboxylase: lysA1 (CGLAU_05240), lysA2 (CGLAU_05760).
  D-Fructose <=> D-Fructose 1-phosphate. Protein N(pi)-phospho-L-histidine + D-Fructose <=> Protein histidine + D-Fructose 1-phosphate (R03232, EC 2.7.1.202). Catalysed by fructose PTS system EIIBC or EIIC component: fruA (CGLAU_07340).
  D-Allose 6-phosphate <=> D-Allulose 6-phosphate (R09030, EC 5.3.1.6). Catalysed by ribose 5-phosphate isomerase B: rpiB.
  O-Phospho-L-serine <=> 3-Phosphonooxypyruvate. O-Phospho-L-serine + 2-Oxoglutarate <=> 3-Phosphonooxypyruvate + L-Glutamate (R04173, EC 2.6.1.52). Catalysed by phosphoserine aminotransferase: serC (CGLAU_03435).
  2,3,4,5-Tetrahydrodipicolinate <=> (2S,4S)-4-Hydroxy-2,3,4,5-tetrahydrodipicolinate. 2,3,4,5-Tetrahydrodipicolinate + NAD+ + H2O <=> (2S,4S)-4-Hydroxy-2,3,4,5-tetrahydrodipicolinate + NADH + H+ (R04198, EC 1.17.1.8). Catalysed by 4-hydroxy-tetrahydrodipicolinate reductase: dapB (CGLAU_07615).
  2,3,4,5-Tetrahydrodipicolinate <=> (2S,4S)-4-Hydroxy-2,3,4,5-tetrahydrodipicolinate. 2,3,4,5-Tetrahydrodipicolinate + NADP+ + H2O <=> (2S,4S)-4-Hydroxy-2,3,4,5-tetrahydrodipicolinate + NADPH + H+ (R04199, EC 1.17.1.8). Catalysed by 4-hydroxy-tetrahydrodipicolinate reductase: dapB.
  2,3,4,5-Tetrahydrodipicolinate <=> N-Succinyl-2-L-amino-6-oxoheptanedioate. Succinyl-CoA + 2,3,4,5-Tetrahydrodipicolinate + H2O <=> CoA + N-Succinyl-2-L-amino-6-oxoheptanedioate (R04365, EC 2.3.1.117). Catalysed by 2,3,4,5-tetrahydropyridine-2,6-dicarboxylate N-succinyltransferase: dapD1 (CGLAU_04880), dapD2 (CGLAU_04895).
  N-Succinyl-LL-2,6-diaminoheptanedioate <=> N-Succinyl-2-L-amino-6-oxoheptanedioate. N-Succinyl-LL-2,6-diaminoheptanedioate + 2-Oxoglutarate <=> N-Succinyl-2-L-amino-6-oxoheptanedioate + L-Glutamate (R04475, EC 2.6.1.17). Catalysed by acetylornithine/N-succinyldiaminopimelate aminotransferase: argD (CGLAU_06040).
  trans-3-Chloro-2-propene-1-ol <=> trans-3-Chloroallyl aldehyde. trans-3-Chloro-2-propene-1-ol + NAD+ <=> trans-3-Chloroallyl aldehyde + NADH + H+ (R05233, EC 1.1.1.1). Catalysed by alcohol dehydrogenase, propanol-preferring: adh.
  cis-3-Chloro-2-propene-1-ol <=> cis-3-Chloroallyl aldehyde. cis-3-Chloro-2-propene-1-ol + NAD+ <=> cis-3-Chloroallyl aldehyde + NADH + H+ (R05234, EC 1.1.1.1). Catalysed by alcohol dehydrogenase, propanol-preferring: adh.
  1-Hydroxymethylnaphthalene <=> 1-Naphthaldehyde. 1-Hydroxymethylnaphthalene + NAD+ <=> 1-Naphthaldehyde + NADH + H+ (R06917, EC 1.1.1.1). Catalysed by alcohol dehydrogenase, propanol-preferring: adh.
  (2-Naphthyl)methanol <=> 2-Naphthaldehyde. (2-Naphthyl)methanol + NAD+ <=> 2-Naphthaldehyde + NADH + H+ (R06927, EC 1.1.1.1). Catalysed by alcohol dehydrogenase, propanol-preferring: adh.

Name of this pathway: Microbial metabolism in diverse environments - Corynebacterium glaucum
KEGG pathway cgv01120
Class: Pathway map

## Modules complete in this genome
  Pentose phosphate pathway (Pentose phosphate cycle) (M00004)
  Pentose phosphate pathway, oxidative phase, glucose-6P => ribulose-5P (M00006)
  Pentose phosphate pathway, non-oxidative phase, fructose-6P => ribose-5P (M00007)
  Phosphate acetyltransferase-acetate kinase pathway, acetyl-CoA => acetate (M00579)
  Methylcitrate cycle (M00982)
